Pathway: Valine, leucine and isoleucine biosynthesis - Bordetella bronchiseptica RB50
KEGG pathway bbr00290
Organism: Bordetella bronchiseptica RB50 (Prokaryotes > Bacteria > Betaproteobacteria > Bordetella)
Genes are placed on KEGG's reference pathway by orthology. The organism may not use every step.
Class: Metabolism > Amino acid metabolism

Valine/isoleucine biosynthesis, pyruvate => valine / 2-oxobutanoate => isoleucine (module M00019, complete in this genome):
1) Pyruvate => (S)-2-Acetolactate. (S)-2-Acetolactate + CO2 <=> 2 Pyruvate (R00226, EC 2.2.1.6). Catalysed by acetolactate synthase I/II/III large subunit: BB0337, ilvB (BB0349), BB0743, BB0923, BB1215, BB1424, ilvG (BB1427), ilvG (BB2649), ilvB (BB3134), BB3822, ilvI (BB3887), BB4967; acetolactate synthase I/III small subunit: ilvH (BB3886).
2) (S)-2-Acetolactate <=> 3-Hydroxy-3-methyl-2-oxobutanoic acid (R05071, EC 1.1.1.86). Catalysed by ketol-acid reductoisomerase: ilvC (BB3885).
3) 3-Hydroxy-3-methyl-2-oxobutanoic acid <=> (R)-2,3-Dihydroxy-3-methylbutanoate. (R)-2,3-Dihydroxy-3-methylbutanoate + NADP+ <=> 3-Hydroxy-3-methyl-2-oxobutanoic acid + NADPH + H+ (R04440, EC 1.1.1.86). Catalysed by ketol-acid reductoisomerase: ilvC.
- Alternative to steps 2-3: (S)-2-Acetolactate => (R)-2,3-Dihydroxy-3-methylbutanoate. (R)-2,3-Dihydroxy-3-methylbutanoate + NADP+ <=> (S)-2-Acetolactate + NADPH + H+ (R04439, EC 1.1.1.86). Catalysed by ketol-acid reductoisomerase: ilvC.
4) (R)-2,3-Dihydroxy-3-methylbutanoate => 3-Methyl-2-oxobutanoic acid. (R)-2,3-Dihydroxy-3-methylbutanoate <=> 3-Methyl-2-oxobutanoic acid + H2O (R04441, EC 4.2.1.9). Catalysed by dihydroxy-acid dehydratase: ilvD (BB0431), ilvD (BB2446), ilvD (BB4216).
5) 3-Methyl-2-oxobutanoic acid => L-Valine. L-Valine + 2-Oxoglutarate <=> 3-Methyl-2-oxobutanoic acid + L-Glutamate (R01214, EC 2.6.1.42). Catalysed by branched-chain amino acid aminotransferase: BB3792, ilvE (BB3986).
6) New starting compound: 2-Oxobutanoate => (S)-2-Aceto-2-hydroxybutanoate. Pyruvate + 2-Oxobutanoate <=> (S)-2-Aceto-2-hydroxybutanoate + CO2 (R08648, EC 2.2.1.6). Catalysed by acetolactate synthase I/II/III large subunit: BB0337, ilvB, BB0743, BB0923, BB1215, BB1424, ilvG, BB3822, ilvI, BB4967; acetolactate synthase I/III small subunit: ilvH.
7) (S)-2-Aceto-2-hydroxybutanoate <=> (R)-3-Hydroxy-3-methyl-2-oxopentanoate (R05069, EC 1.1.1.86). Catalysed by ketol-acid reductoisomerase: ilvC.
8) (R)-3-Hydroxy-3-methyl-2-oxopentanoate <=> (R)-2,3-Dihydroxy-3-methylpentanoate. (R)-2,3-Dihydroxy-3-methylpentanoate + NADP+ <=> (R)-3-Hydroxy-3-methyl-2-oxopentanoate + NADPH + H+ (R05068, EC 1.1.1.86). Catalysed by ketol-acid reductoisomerase: ilvC.
9) (R)-2,3-Dihydroxy-3-methylpentanoate => (S)-3-Methyl-2-oxopentanoic acid. (R)-2,3-Dihydroxy-3-methylpentanoate <=> (S)-3-Methyl-2-oxopentanoic acid + H2O (R05070, EC 4.2.1.9). Catalysed by dihydroxy-acid dehydratase: ilvD.
10) (S)-3-Methyl-2-oxopentanoic acid => L-Isoleucine. L-Isoleucine + 2-Oxoglutarate <=> (S)-3-Methyl-2-oxopentanoic acid + L-Glutamate (R02199, EC 2.6.1.42). Catalysed by branched-chain amino acid aminotransferase: BB3792, ilvE.

Leucine biosynthesis, 2-oxoisovalerate => 2-oxoisocaproate (module M00432, complete in this genome):
1) 3-Methyl-2-oxobutanoic acid + Acetyl-CoA => alpha-Isopropylmalate. alpha-Isopropylmalate + CoA <=> Acetyl-CoA + 3-Methyl-2-oxobutanoic acid + H2O (R01213, EC 2.3.3.13). Catalysed by 2-isopropylmalate synthase: leuA (BB0429), leuA (BB4924).
2) alpha-Isopropylmalate <=> (2R,3S)-3-Isopropylmalate. alpha-Isopropylmalate <=> 2-Isopropylmaleate + H2O (R03968, EC 4.2.1.33). Catalysed by 3-isopropylmalate/(R)-2-methylmalate dehydratase large subunit: BB0566, leuC (BB1016), leuC (BB2130), leuC (BB2817), BB4085; 3-isopropylmalate/(R)-2-methylmalate dehydratase small subunit: BB0565, leuD (BB1015), leuD (BB2131), leuD (BB2818), BB4086. Then: (2R,3S)-3-Isopropylmalate <=> 2-Isopropylmaleate + H2O (R04001, EC 4.2.1.33). Catalysed by 3-isopropylmalate/(R)-2-methylmalate dehydratase large subunit: BB0566, leuC, BB4085; 3-isopropylmalate/(R)-2-methylmalate dehydratase small subunit: BB0565, leuD, BB4086.
3) (2R,3S)-3-Isopropylmalate => 4-Methyl-2-oxopentanoate. (2R,3S)-3-Isopropylmalate + NAD+ <=> (2S)-2-Isopropyl-3-oxosuccinate + NADH + H+ (R04426, EC 1.1.1.85). Catalysed by 3-isopropylmalate dehydrogenase: leuB (BB1014), leuB (BB2132). Then: 4-Methyl-2-oxopentanoate + CO2 <=> (2S)-2-Isopropyl-3-oxosuccinate (R01652). Non-enzymatic.

Isoleucine biosynthesis, pyruvate => 2-oxobutanoate (module M00535, partly present):
1) Pyruvate => (R)-2-Methylmalate. Reaction R07399. No gene is listed for this step.
2) (R)-2-Methylmalate => 2-Methylmaleate. (R)-2-Methylmalate <=> 2-Methylmaleate + H2O (R03896, EC 4.2.1.35). Catalysed by 3-isopropylmalate/(R)-2-methylmalate dehydratase large subunit: BB0566, leuC, BB4085; 3-isopropylmalate/(R)-2-methylmalate dehydratase small subunit: BB0565, leuD, BB4086.
3) 2-Methylmaleate => D-erythro-3-Methylmalate. 2-Methylmaleate + H2O <=> D-erythro-3-Methylmalate (R03898, EC 4.2.1.35). Catalysed by 3-isopropylmalate/(R)-2-methylmalate dehydratase large subunit: BB0566, leuC, BB4085; 3-isopropylmalate/(R)-2-methylmalate dehydratase small subunit: BB0565, leuD, BB4086.
4) D-erythro-3-Methylmalate => 2-Oxobutanoate. 2-Oxobutanoate + CO2 + NADH + H+ <=> D-erythro-3-Methylmalate + NAD+ (R00994, EC 1.1.1.85). Catalysed by 3-isopropylmalate dehydrogenase: leuB.

Further reactions:
- L-Threonine => 2-Oxobutanoate. L-Threonine <=> 2-Oxobutanoate + Ammonia (R00996, EC 4.3.1.19). Catalysed by threonine dehydratase: ilvA (BB1268), BB1313, tdcB (BB3879), ilvA (BB4489).
- L-Leucine <=> 4-Methyl-2-oxopentanoate. L-Leucine + 2-Oxoglutarate <=> 4-Methyl-2-oxopentanoate + L-Glutamate (R01090, EC 2.6.1.42). Catalysed by branched-chain amino acid aminotransferase: BB3792, ilvE.

Modules complete in this genome:
- Valine/isoleucine biosynthesis, pyruvate => valine / 2-oxobutanoate => isoleucine (M00019)
- Isoleucine biosynthesis, threonine => 2-oxobutanoate => isoleucine (M00570)
- Leucine biosynthesis, 2-oxoisovalerate => 2-oxoisocaproate (M00432)
